A KEGG organism pathway
Organism: Escherichia coli P12b (Prokaryotes > Bacteria > Enterobacteria > Escherichia)
Projected from a reference pathway through KEGG orthologs, so not all of it need apply to this organism.

Genes:
- ppiA (P12B_c3462): Peptidyl-prolyl cis-trans isomerase [K03767; EC 5.2.1.8]

The pathway described above: Viral life cycle - HIV-1 - Escherichia coli P12b
KEGG pathway elp03250
Class: Genetic Information Processing > Information processing in viruses
